Degradation of aromatic compounds - Pangasianodon hypophthalmus (striped catfish)
KEGG pathway phyp01220
Organism: Pangasianodon hypophthalmus (striped catfish) (Eukaryotes > Animals > Fishes > Siluriformes)
Genes are placed on KEGG's reference pathway by orthology. The organism may not use every step.
Class: Pathway map

Reactions
- epsilon-Caprolactone => 6-Hydroxyhexanoic acid. epsilon-Caprolactone + H2O <=> 6-Hydroxyhexanoic acid (R03751, EC 3.1.1.17). Catalysed by gluconolactonase: rgn (113538211).
- 6-Hydroxyhexanoic acid => Adipate semialdehyde. 6-Hydroxyhexanoic acid + NADP+ <=> Adipate semialdehyde + NADPH + H+ (R05231, EC 1.1.1.2). Catalysed by alcohol dehydrogenase (NADP+): akr1a1b (113538367).
- 1-Hydroxymethylnaphthalene => 1-Naphthaldehyde. 1-Hydroxymethylnaphthalene + NAD+ <=> 1-Naphthaldehyde + NADH + H+ (R06917, EC 1.1.1.1). Catalysed by S-(hydroxymethyl)glutathione dehydrogenase / alcohol dehydrogenase: 113524432, 113524435, 113544755, adh5 (113547188).
- (2-Naphthyl)methanol => 2-Naphthaldehyde. (2-Naphthyl)methanol + NAD+ <=> 2-Naphthaldehyde + NADH + H+ (R06927, EC 1.1.1.1). Catalysed by S-(hydroxymethyl)glutathione dehydrogenase / alcohol dehydrogenase: 113524432, 113524435, 113544755, adh5.
